NT5004 (franciscozorrilla/melanie_screen_GEMs): Mannan Metabolism
Organism: an organism or community that the file does not name
3 reactions and 1 gene.
The model file names no subsystems; reactions are grouped by the subsystem or pathway that their identifiers have in BiGG, VMH, KEGG or MetaCyc, so a group may be only a fragment of its pathway.

reaction | equation | compartment | EC | gene rule | PMID
Mannase | H2O + Mannotetraose → D-Mannose + Mannotriose (beta-1,4) | cytosol | - | NZ_CP040530_1_3166 | -
Mannase | H2O + Mannotriose (beta-1,4) → D-Mannose + Mannobiose (beta-1,4) | cytosol | - | NZ_CP040530_1_3166 | -
Mannase | H2O + Mannobiose (beta-1,4) → 2 D-Mannose | cytosol | - | NZ_CP040530_1_3166 | -